modelSCE_Hemoglobin (edkerk/pcSecYeastSpecies): Reactions with no subsystem (part 89 of 121)
Organism: Saccharomyces cerevisiae S288C
21256 reactions and 874 genes.

18429. r_YGR055W_peptide_translation
   2302 H2O + 1151 ATP + 1151 GTP + 48 Ala-tRNA(Ala) + 13 Arg-tRNA(Arg) + 31 Asn-tRNA(Asn) + 17 Asp-tRNA(Asp) + 6 Cys-tRNA(Cys) + 20 Gln-tRNA(Gln) + 22 Glu-tRNA(Glu) + 54 Gly-tRNA(Gly) + 5 His-tRNA(His) + 55 Ile-tRNA(Ile) + 50 Leu-tRNA(Leu) + 27 Lys-tRNA(Lys) + 11 Met-tRNA(Met) + 42 Phe-tRNA(Phe) + 19 Pro-tRNA(Pro) + 40 Ser-tRNA(Ser) + 27 Thr-tRNA(Thr) + 13 Trp-tRNA(Trp) + 27 Tyr-tRNA(Tyr) + 48 Val-tRNA(Val) -> 2302 H+ + 2302 phosphate + 1151 ADP + 1151 GDP + 48 tRNA(Ala) + 13 tRNA(Arg) + 31 tRNA(Asn) + 17 tRNA(Asp) + 6 tRNA(Cys) + 20 tRNA(Gln) + 22 tRNA(Glu) + 54 tRNA(Gly) + 5 tRNA(His) + 55 tRNA(Ile) + 50 tRNA(Leu) + 27 tRNA(Lys) + 11 tRNA(Met) + 42 tRNA(Phe) + 19 tRNA(Pro) + 40 tRNA(Ser) + 27 tRNA(Thr) + 13 tRNA(Trp) + 27 tRNA(Tyr) + 48 tRNA(Val) + YGR055W_peptide  (cytoplasm)

18430. r_YGR060W_peptide_translation
   1242 H2O + 621 ATP + 621 GTP + 24 Ala-tRNA(Ala) + 10 Arg-tRNA(Arg) + 11 Asn-tRNA(Asn) + 8 Asp-tRNA(Asp) + 5 Cys-tRNA(Cys) + 11 Gln-tRNA(Gln) + 16 Glu-tRNA(Glu) + 14 Gly-tRNA(Gly) + 18 His-tRNA(His) + 13 Ile-tRNA(Ile) + 33 Leu-tRNA(Leu) + 16 Lys-tRNA(Lys) + 12 Met-tRNA(Met) + 24 Phe-tRNA(Phe) + 15 Pro-tRNA(Pro) + 18 Ser-tRNA(Ser) + 16 Thr-tRNA(Thr) + 12 Trp-tRNA(Trp) + 20 Tyr-tRNA(Tyr) + 14 Val-tRNA(Val) -> 1242 H+ + 1242 phosphate + 621 ADP + 621 GDP + 24 tRNA(Ala) + 10 tRNA(Arg) + 11 tRNA(Asn) + 8 tRNA(Asp) + 5 tRNA(Cys) + 11 tRNA(Gln) + 16 tRNA(Glu) + 14 tRNA(Gly) + 18 tRNA(His) + 13 tRNA(Ile) + 33 tRNA(Leu) + 16 tRNA(Lys) + 12 tRNA(Met) + 24 tRNA(Phe) + 15 tRNA(Pro) + 18 tRNA(Ser) + 16 tRNA(Thr) + 12 tRNA(Trp) + 20 tRNA(Tyr) + 14 tRNA(Val) + YGR060W_peptide  (cytoplasm)

18431. r_YGR061C_peptide_translation
   5438 H2O + 2719 ATP + 2719 GTP + 103 Ala-tRNA(Ala) + 52 Arg-tRNA(Arg) + 77 Asn-tRNA(Asn) + 71 Asp-tRNA(Asp) + 22 Cys-tRNA(Cys) + 55 Gln-tRNA(Gln) + 94 Glu-tRNA(Glu) + 105 Gly-tRNA(Gly) + 24 His-tRNA(His) + 85 Ile-tRNA(Ile) + 134 Leu-tRNA(Leu) + 71 Lys-tRNA(Lys) + 32 Met-tRNA(Met) + 55 Phe-tRNA(Phe) + 71 Pro-tRNA(Pro) + 110 Ser-tRNA(Ser) + 71 Thr-tRNA(Thr) + 17 Trp-tRNA(Trp) + 31 Tyr-tRNA(Tyr) + 79 Val-tRNA(Val) -> 5438 H+ + 5438 phosphate + 2719 ADP + 2719 GDP + 103 tRNA(Ala) + 52 tRNA(Arg) + 77 tRNA(Asn) + 71 tRNA(Asp) + 22 tRNA(Cys) + 55 tRNA(Gln) + 94 tRNA(Glu) + 105 tRNA(Gly) + 24 tRNA(His) + 85 tRNA(Ile) + 134 tRNA(Leu) + 71 tRNA(Lys) + 32 tRNA(Met) + 55 tRNA(Phe) + 71 tRNA(Pro) + 110 tRNA(Ser) + 71 tRNA(Thr) + 17 tRNA(Trp) + 31 tRNA(Tyr) + 79 tRNA(Val) + YGR061C_peptide  (cytoplasm)

18432. r_YGR062C_peptide_translation
   1270 H2O + 635 ATP + 635 GTP + 18 Ala-tRNA(Ala) + 21 Arg-tRNA(Arg) + 15 Asn-tRNA(Asn) + 2 Asp-tRNA(Asp) + 2 Cys-tRNA(Cys) + 18 Gln-tRNA(Gln) + 8 Glu-tRNA(Glu) + 11 Gly-tRNA(Gly) + 2 His-tRNA(His) + 20 Ile-tRNA(Ile) + 47 Leu-tRNA(Leu) + 15 Lys-tRNA(Lys) + 11 Met-tRNA(Met) + 15 Phe-tRNA(Phe) + 17 Pro-tRNA(Pro) + 37 Ser-tRNA(Ser) + 22 Thr-tRNA(Thr) + 7 Trp-tRNA(Trp) + 6 Tyr-tRNA(Tyr) + 23 Val-tRNA(Val) -> 1270 H+ + 1270 phosphate + 635 ADP + 635 GDP + 18 tRNA(Ala) + 21 tRNA(Arg) + 15 tRNA(Asn) + 2 tRNA(Asp) + 2 tRNA(Cys) + 18 tRNA(Gln) + 8 tRNA(Glu) + 11 tRNA(Gly) + 2 tRNA(His) + 20 tRNA(Ile) + 47 tRNA(Leu) + 15 tRNA(Lys) + 11 tRNA(Met) + 15 tRNA(Phe) + 17 tRNA(Pro) + 37 tRNA(Ser) + 22 tRNA(Thr) + 7 tRNA(Trp) + 6 tRNA(Tyr) + 23 tRNA(Val) + YGR062C_peptide  (cytoplasm)

18433. r_YGR065C_peptide_translation
   2378 H2O + 1189 ATP + 1189 GTP + 44 Ala-tRNA(Ala) + 27 Arg-tRNA(Arg) + 28 Asn-tRNA(Asn) + 26 Asp-tRNA(Asp) + 13 Cys-tRNA(Cys) + 11 Gln-tRNA(Gln) + 25 Glu-tRNA(Glu) + 25 Gly-tRNA(Gly) + 10 His-tRNA(His) + 39 Ile-tRNA(Ile) + 54 Leu-tRNA(Leu) + 39 Lys-tRNA(Lys) + 12 Met-tRNA(Met) + 42 Phe-tRNA(Phe) + 25 Pro-tRNA(Pro) + 47 Ser-tRNA(Ser) + 32 Thr-tRNA(Thr) + 23 Trp-tRNA(Trp) + 38 Tyr-tRNA(Tyr) + 34 Val-tRNA(Val) -> 2378 H+ + 2378 phosphate + 1189 ADP + 1189 GDP + 44 tRNA(Ala) + 27 tRNA(Arg) + 28 tRNA(Asn) + 26 tRNA(Asp) + 13 tRNA(Cys) + 11 tRNA(Gln) + 25 tRNA(Glu) + 25 tRNA(Gly) + 10 tRNA(His) + 39 tRNA(Ile) + 54 tRNA(Leu) + 39 tRNA(Lys) + 12 tRNA(Met) + 42 tRNA(Phe) + 25 tRNA(Pro) + 47 tRNA(Ser) + 32 tRNA(Thr) + 23 tRNA(Trp) + 38 tRNA(Tyr) + 34 tRNA(Val) + YGR065C_peptide  (cytoplasm)

18434. r_YGR087C_peptide_translation
   2258 H2O + 1129 ATP + 1129 GTP + 45 Ala-tRNA(Ala) + 12 Arg-tRNA(Arg) + 28 Asn-tRNA(Asn) + 28 Asp-tRNA(Asp) + Cys-tRNA(Cys) + 23 Gln-tRNA(Gln) + 32 Glu-tRNA(Glu) + 42 Gly-tRNA(Gly) + 12 His-tRNA(His) + 38 Ile-tRNA(Ile) + 64 Leu-tRNA(Leu) + 39 Lys-tRNA(Lys) + 6 Met-tRNA(Met) + 24 Phe-tRNA(Phe) + 26 Pro-tRNA(Pro) + 38 Ser-tRNA(Ser) + 40 Thr-tRNA(Thr) + 7 Trp-tRNA(Trp) + 17 Tyr-tRNA(Tyr) + 42 Val-tRNA(Val) -> 2258 H+ + 2258 phosphate + 1129 ADP + 1129 GDP + 45 tRNA(Ala) + 12 tRNA(Arg) + 28 tRNA(Asn) + 28 tRNA(Asp) + tRNA(Cys) + 23 tRNA(Gln) + 32 tRNA(Glu) + 42 tRNA(Gly) + 12 tRNA(His) + 38 tRNA(Ile) + 64 tRNA(Leu) + 39 tRNA(Lys) + 6 tRNA(Met) + 24 tRNA(Phe) + 26 tRNA(Pro) + 38 tRNA(Ser) + 40 tRNA(Thr) + 7 tRNA(Trp) + 17 tRNA(Tyr) + 42 tRNA(Val) + YGR087C_peptide  (cytoplasm)

18435. r_YGR088W_peptide_translation
   2254 H2O + 1127 ATP + 1127 GTP + 26 Ala-tRNA(Ala) + 23 Arg-tRNA(Arg) + 34 Asn-tRNA(Asn) + 34 Asp-tRNA(Asp) + 9 Cys-tRNA(Cys) + 33 Gln-tRNA(Gln) + 35 Glu-tRNA(Glu) + 34 Gly-tRNA(Gly) + 16 His-tRNA(His) + 23 Ile-tRNA(Ile) + 37 Leu-tRNA(Leu) + 38 Lys-tRNA(Lys) + 7 Met-tRNA(Met) + 34 Phe-tRNA(Phe) + 36 Pro-tRNA(Pro) + 35 Ser-tRNA(Ser) + 32 Thr-tRNA(Thr) + 7 Trp-tRNA(Trp) + 32 Tyr-tRNA(Tyr) + 38 Val-tRNA(Val) -> 2254 H+ + 2254 phosphate + 1127 ADP + 1127 GDP + 26 tRNA(Ala) + 23 tRNA(Arg) + 34 tRNA(Asn) + 34 tRNA(Asp) + 9 tRNA(Cys) + 33 tRNA(Gln) + 35 tRNA(Glu) + 34 tRNA(Gly) + 16 tRNA(His) + 23 tRNA(Ile) + 37 tRNA(Leu) + 38 tRNA(Lys) + 7 tRNA(Met) + 34 tRNA(Phe) + 36 tRNA(Pro) + 35 tRNA(Ser) + 32 tRNA(Thr) + 7 tRNA(Trp) + 32 tRNA(Tyr) + 38 tRNA(Val) + YGR088W_peptide  (cytoplasm)

18436. r_YGR094W_peptide_translation
   4422 H2O + 2211 ATP + 2211 GTP + 71 Ala-tRNA(Ala) + 42 Arg-tRNA(Arg) + 49 Asn-tRNA(Asn) + 69 Asp-tRNA(Asp) + 13 Cys-tRNA(Cys) + 33 Gln-tRNA(Gln) + 92 Glu-tRNA(Glu) + 59 Gly-tRNA(Gly) + 24 His-tRNA(His) + 74 Ile-tRNA(Ile) + 96 Leu-tRNA(Leu) + 113 Lys-tRNA(Lys) + 17 Met-tRNA(Met) + 43 Phe-tRNA(Phe) + 52 Pro-tRNA(Pro) + 67 Ser-tRNA(Ser) + 62 Thr-tRNA(Thr) + 25 Trp-tRNA(Trp) + 35 Tyr-tRNA(Tyr) + 69 Val-tRNA(Val) -> 4422 H+ + 4422 phosphate + 2211 ADP + 2211 GDP + 71 tRNA(Ala) + 42 tRNA(Arg) + 49 tRNA(Asn) + 69 tRNA(Asp) + 13 tRNA(Cys) + 33 tRNA(Gln) + 92 tRNA(Glu) + 59 tRNA(Gly) + 24 tRNA(His) + 74 tRNA(Ile) + 96 tRNA(Leu) + 113 tRNA(Lys) + 17 tRNA(Met) + 43 tRNA(Phe) + 52 tRNA(Pro) + 67 tRNA(Ser) + 62 tRNA(Thr) + 25 tRNA(Trp) + 35 tRNA(Tyr) + 69 tRNA(Val) + YGR094W_peptide  (cytoplasm)

18437. r_YGR096W_peptide_translation
   1262 H2O + 631 ATP + 631 GTP + 23 Ala-tRNA(Ala) + 19 Arg-tRNA(Arg) + 10 Asn-tRNA(Asn) + 5 Asp-tRNA(Asp) + Cys-tRNA(Cys) + 8 Gln-tRNA(Gln) + 15 Glu-tRNA(Glu) + 26 Gly-tRNA(Gly) + 7 His-tRNA(His) + 25 Ile-tRNA(Ile) + 30 Leu-tRNA(Leu) + 18 Lys-tRNA(Lys) + 12 Met-tRNA(Met) + 17 Phe-tRNA(Phe) + 9 Pro-tRNA(Pro) + 30 Ser-tRNA(Ser) + 25 Thr-tRNA(Thr) + 5 Trp-tRNA(Trp) + 14 Tyr-tRNA(Tyr) + 16 Val-tRNA(Val) -> 1262 H+ + 1262 phosphate + 631 ADP + 631 GDP + 23 tRNA(Ala) + 19 tRNA(Arg) + 10 tRNA(Asn) + 5 tRNA(Asp) + tRNA(Cys) + 8 tRNA(Gln) + 15 tRNA(Glu) + 26 tRNA(Gly) + 7 tRNA(His) + 25 tRNA(Ile) + 30 tRNA(Leu) + 18 tRNA(Lys) + 12 tRNA(Met) + 17 tRNA(Phe) + 9 tRNA(Pro) + 30 tRNA(Ser) + 25 tRNA(Thr) + 5 tRNA(Trp) + 14 tRNA(Tyr) + 16 tRNA(Val) + YGR096W_peptide  (cytoplasm)

18438. r_YGR110W_peptide_translation
   1786 H2O + 893 ATP + 893 GTP + 18 Ala-tRNA(Ala) + 32 Arg-tRNA(Arg) + 24 Asn-tRNA(Asn) + 25 Asp-tRNA(Asp) + 5 Cys-tRNA(Cys) + 12 Gln-tRNA(Gln) + 24 Glu-tRNA(Glu) + 23 Gly-tRNA(Gly) + 12 His-tRNA(His) + 28 Ile-tRNA(Ile) + 46 Leu-tRNA(Leu) + 35 Lys-tRNA(Lys) + 6 Met-tRNA(Met) + 29 Phe-tRNA(Phe) + 29 Pro-tRNA(Pro) + 36 Ser-tRNA(Ser) + 16 Thr-tRNA(Thr) + 11 Trp-tRNA(Trp) + 18 Tyr-tRNA(Tyr) + 17 Val-tRNA(Val) -> 1786 H+ + 1786 phosphate + 893 ADP + 893 GDP + 18 tRNA(Ala) + 32 tRNA(Arg) + 24 tRNA(Asn) + 25 tRNA(Asp) + 5 tRNA(Cys) + 12 tRNA(Gln) + 24 tRNA(Glu) + 23 tRNA(Gly) + 12 tRNA(His) + 28 tRNA(Ile) + 46 tRNA(Leu) + 35 tRNA(Lys) + 6 tRNA(Met) + 29 tRNA(Phe) + 29 tRNA(Pro) + 36 tRNA(Ser) + 16 tRNA(Thr) + 11 tRNA(Trp) + 18 tRNA(Tyr) + 17 tRNA(Val) + YGR110W_peptide  (cytoplasm)

18439. r_YGR121C_peptide_translation
   1974 H2O + 987 ATP + 987 GTP + 45 Ala-tRNA(Ala) + 18 Arg-tRNA(Arg) + 21 Asn-tRNA(Asn) + 20 Asp-tRNA(Asp) + 8 Cys-tRNA(Cys) + 10 Gln-tRNA(Gln) + 23 Glu-tRNA(Glu) + 50 Gly-tRNA(Gly) + 8 His-tRNA(His) + 34 Ile-tRNA(Ile) + 47 Leu-tRNA(Leu) + 15 Lys-tRNA(Lys) + 16 Met-tRNA(Met) + 25 Phe-tRNA(Phe) + 14 Pro-tRNA(Pro) + 39 Ser-tRNA(Ser) + 26 Thr-tRNA(Thr) + 16 Trp-tRNA(Trp) + 25 Tyr-tRNA(Tyr) + 33 Val-tRNA(Val) -> 1974 H+ + 1974 phosphate + 987 ADP + 987 GDP + 45 tRNA(Ala) + 18 tRNA(Arg) + 21 tRNA(Asn) + 20 tRNA(Asp) + 8 tRNA(Cys) + 10 tRNA(Gln) + 23 tRNA(Glu) + 50 tRNA(Gly) + 8 tRNA(His) + 34 tRNA(Ile) + 47 tRNA(Leu) + 15 tRNA(Lys) + 16 tRNA(Met) + 25 tRNA(Phe) + 14 tRNA(Pro) + 39 tRNA(Ser) + 26 tRNA(Thr) + 16 tRNA(Trp) + 25 tRNA(Tyr) + 33 tRNA(Val) + YGR121C_peptide  (cytoplasm)

18440. r_YGR124W_peptide_translation
   2294 H2O + 1147 ATP + 1147 GTP + 53 Ala-tRNA(Ala) + 28 Arg-tRNA(Arg) + 15 Asn-tRNA(Asn) + 49 Asp-tRNA(Asp) + 9 Cys-tRNA(Cys) + 16 Gln-tRNA(Gln) + 36 Glu-tRNA(Glu) + 34 Gly-tRNA(Gly) + 20 His-tRNA(His) + 38 Ile-tRNA(Ile) + 45 Leu-tRNA(Leu) + 38 Lys-tRNA(Lys) + 15 Met-tRNA(Met) + 25 Phe-tRNA(Phe) + 29 Pro-tRNA(Pro) + 36 Ser-tRNA(Ser) + 27 Thr-tRNA(Thr) + 11 Trp-tRNA(Trp) + 22 Tyr-tRNA(Tyr) + 27 Val-tRNA(Val) -> 2294 H+ + 2294 phosphate + 1147 ADP + 1147 GDP + 53 tRNA(Ala) + 28 tRNA(Arg) + 15 tRNA(Asn) + 49 tRNA(Asp) + 9 tRNA(Cys) + 16 tRNA(Gln) + 36 tRNA(Glu) + 34 tRNA(Gly) + 20 tRNA(His) + 38 tRNA(Ile) + 45 tRNA(Leu) + 38 tRNA(Lys) + 15 tRNA(Met) + 25 tRNA(Phe) + 29 tRNA(Pro) + 36 tRNA(Ser) + 27 tRNA(Thr) + 11 tRNA(Trp) + 22 tRNA(Tyr) + 27 tRNA(Val) + YGR124W_peptide  (cytoplasm)

18441. r_YGR138C_peptide_translation
   2462 H2O + 1231 ATP + 1231 GTP + 57 Ala-tRNA(Ala) + 21 Arg-tRNA(Arg) + 22 Asn-tRNA(Asn) + 15 Asp-tRNA(Asp) + 13 Cys-tRNA(Cys) + 18 Gln-tRNA(Gln) + 33 Glu-tRNA(Glu) + 45 Gly-tRNA(Gly) + 6 His-tRNA(His) + 38 Ile-tRNA(Ile) + 60 Leu-tRNA(Leu) + 26 Lys-tRNA(Lys) + 22 Met-tRNA(Met) + 33 Phe-tRNA(Phe) + 33 Pro-tRNA(Pro) + 51 Ser-tRNA(Ser) + 35 Thr-tRNA(Thr) + 13 Trp-tRNA(Trp) + 27 Tyr-tRNA(Tyr) + 47 Val-tRNA(Val) -> 2462 H+ + 2462 phosphate + 1231 ADP + 1231 GDP + 57 tRNA(Ala) + 21 tRNA(Arg) + 22 tRNA(Asn) + 15 tRNA(Asp) + 13 tRNA(Cys) + 18 tRNA(Gln) + 33 tRNA(Glu) + 45 tRNA(Gly) + 6 tRNA(His) + 38 tRNA(Ile) + 60 tRNA(Leu) + 26 tRNA(Lys) + 22 tRNA(Met) + 33 tRNA(Phe) + 33 tRNA(Pro) + 51 tRNA(Ser) + 35 tRNA(Thr) + 13 tRNA(Trp) + 27 tRNA(Tyr) + 47 tRNA(Val) + YGR138C_peptide  (cytoplasm)

18442. r_YGR143W_peptide_translation
   3090 H2O + 1545 ATP + 1545 GTP + 46 Ala-tRNA(Ala) + 30 Arg-tRNA(Arg) + 67 Asn-tRNA(Asn) + 54 Asp-tRNA(Asp) + 6 Cys-tRNA(Cys) + 27 Gln-tRNA(Gln) + 39 Glu-tRNA(Glu) + 52 Gly-tRNA(Gly) + 17 His-tRNA(His) + 35 Ile-tRNA(Ile) + 53 Leu-tRNA(Leu) + 22 Lys-tRNA(Lys) + 16 Met-tRNA(Met) + 36 Phe-tRNA(Phe) + 43 Pro-tRNA(Pro) + 93 Ser-tRNA(Ser) + 48 Thr-tRNA(Thr) + 14 Trp-tRNA(Trp) + 45 Tyr-tRNA(Tyr) + 29 Val-tRNA(Val) -> 3090 H+ + 3090 phosphate + 1545 ADP + 1545 GDP + 46 tRNA(Ala) + 30 tRNA(Arg) + 67 tRNA(Asn) + 54 tRNA(Asp) + 6 tRNA(Cys) + 27 tRNA(Gln) + 39 tRNA(Glu) + 52 tRNA(Gly) + 17 tRNA(His) + 35 tRNA(Ile) + 53 tRNA(Leu) + 22 tRNA(Lys) + 16 tRNA(Met) + 36 tRNA(Phe) + 43 tRNA(Pro) + 93 tRNA(Ser) + 48 tRNA(Thr) + 14 tRNA(Trp) + 45 tRNA(Tyr) + 29 tRNA(Val) + YGR143W_peptide  (cytoplasm)

18443. r_YGR144W_peptide_translation
   1310 H2O + 655 ATP + 655 GTP + 32 Ala-tRNA(Ala) + 9 Arg-tRNA(Arg) + 11 Asn-tRNA(Asn) + 20 Asp-tRNA(Asp) + 6 Cys-tRNA(Cys) + 10 Gln-tRNA(Gln) + 15 Glu-tRNA(Glu) + 28 Gly-tRNA(Gly) + 12 His-tRNA(His) + 15 Ile-tRNA(Ile) + 27 Leu-tRNA(Leu) + 18 Lys-tRNA(Lys) + 12 Met-tRNA(Met) + 13 Phe-tRNA(Phe) + 12 Pro-tRNA(Pro) + 25 Ser-tRNA(Ser) + 21 Thr-tRNA(Thr) + 3 Trp-tRNA(Trp) + 7 Tyr-tRNA(Tyr) + 31 Val-tRNA(Val) -> 1310 H+ + 1310 phosphate + 655 ADP + 655 GDP + 32 tRNA(Ala) + 9 tRNA(Arg) + 11 tRNA(Asn) + 20 tRNA(Asp) + 6 tRNA(Cys) + 10 tRNA(Gln) + 15 tRNA(Glu) + 28 tRNA(Gly) + 12 tRNA(His) + 15 tRNA(Ile) + 27 tRNA(Leu) + 18 tRNA(Lys) + 12 tRNA(Met) + 13 tRNA(Phe) + 12 tRNA(Pro) + 25 tRNA(Ser) + 21 tRNA(Thr) + 3 tRNA(Trp) + 7 tRNA(Tyr) + 31 tRNA(Val) + YGR144W_peptide  (cytoplasm)

18444. r_YGR147C_peptide_translation
   1158 H2O + 579 ATP + 579 GTP + 16 Ala-tRNA(Ala) + 19 Arg-tRNA(Arg) + 10 Asn-tRNA(Asn) + 13 Asp-tRNA(Asp) + 4 Cys-tRNA(Cys) + 12 Gln-tRNA(Gln) + 15 Glu-tRNA(Glu) + 18 Gly-tRNA(Gly) + 6 His-tRNA(His) + 19 Ile-tRNA(Ile) + 28 Leu-tRNA(Leu) + 32 Lys-tRNA(Lys) + 10 Met-tRNA(Met) + 13 Phe-tRNA(Phe) + 12 Pro-tRNA(Pro) + 21 Ser-tRNA(Ser) + 13 Thr-tRNA(Thr) + 3 Trp-tRNA(Trp) + 7 Tyr-tRNA(Tyr) + 18 Val-tRNA(Val) -> 1158 H+ + 1158 phosphate + 579 ADP + 579 GDP + 16 tRNA(Ala) + 19 tRNA(Arg) + 10 tRNA(Asn) + 13 tRNA(Asp) + 4 tRNA(Cys) + 12 tRNA(Gln) + 15 tRNA(Glu) + 18 tRNA(Gly) + 6 tRNA(His) + 19 tRNA(Ile) + 28 tRNA(Leu) + 32 tRNA(Lys) + 10 tRNA(Met) + 13 tRNA(Phe) + 12 tRNA(Pro) + 21 tRNA(Ser) + 13 tRNA(Thr) + 3 tRNA(Trp) + 7 tRNA(Tyr) + 18 tRNA(Val) + YGR147C_peptide  (cytoplasm)

18445. r_YGR154C_peptide_translation
   1430 H2O + 715 ATP + 715 GTP + 14 Ala-tRNA(Ala) + 19 Arg-tRNA(Arg) + 20 Asn-tRNA(Asn) + 19 Asp-tRNA(Asp) + 3 Cys-tRNA(Cys) + 8 Gln-tRNA(Gln) + 25 Glu-tRNA(Glu) + 21 Gly-tRNA(Gly) + 9 His-tRNA(His) + 27 Ile-tRNA(Ile) + 37 Leu-tRNA(Leu) + 31 Lys-tRNA(Lys) + 4 Met-tRNA(Met) + 21 Phe-tRNA(Phe) + 17 Pro-tRNA(Pro) + 20 Ser-tRNA(Ser) + 15 Thr-tRNA(Thr) + 5 Trp-tRNA(Trp) + 18 Tyr-tRNA(Tyr) + 24 Val-tRNA(Val) -> 1430 H+ + 1430 phosphate + 715 ADP + 715 GDP + 14 tRNA(Ala) + 19 tRNA(Arg) + 20 tRNA(Asn) + 19 tRNA(Asp) + 3 tRNA(Cys) + 8 tRNA(Gln) + 25 tRNA(Glu) + 21 tRNA(Gly) + 9 tRNA(His) + 27 tRNA(Ile) + 37 tRNA(Leu) + 31 tRNA(Lys) + 4 tRNA(Met) + 21 tRNA(Phe) + 17 tRNA(Pro) + 20 tRNA(Ser) + 15 tRNA(Thr) + 5 tRNA(Trp) + 18 tRNA(Tyr) + 24 tRNA(Val) + YGR154C_peptide  (cytoplasm)

18446. r_YGR155W_peptide_translation
   2034 H2O + 1017 ATP + 1017 GTP + 33 Ala-tRNA(Ala) + 15 Arg-tRNA(Arg) + 31 Asn-tRNA(Asn) + 39 Asp-tRNA(Asp) + Cys-tRNA(Cys) + 12 Gln-tRNA(Gln) + 30 Glu-tRNA(Glu) + 35 Gly-tRNA(Gly) + 7 His-tRNA(His) + 39 Ile-tRNA(Ile) + 51 Leu-tRNA(Leu) + 51 Lys-tRNA(Lys) + 7 Met-tRNA(Met) + 17 Phe-tRNA(Phe) + 20 Pro-tRNA(Pro) + 38 Ser-tRNA(Ser) + 28 Thr-tRNA(Thr) + 4 Trp-tRNA(Trp) + 16 Tyr-tRNA(Tyr) + 34 Val-tRNA(Val) -> 2034 H+ + 2034 phosphate + 1017 ADP + 1017 GDP + 33 tRNA(Ala) + 15 tRNA(Arg) + 31 tRNA(Asn) + 39 tRNA(Asp) + tRNA(Cys) + 12 tRNA(Gln) + 30 tRNA(Glu) + 35 tRNA(Gly) + 7 tRNA(His) + 39 tRNA(Ile) + 51 tRNA(Leu) + 51 tRNA(Lys) + 7 tRNA(Met) + 17 tRNA(Phe) + 20 tRNA(Pro) + 38 tRNA(Ser) + 28 tRNA(Thr) + 4 tRNA(Trp) + 16 tRNA(Tyr) + 34 tRNA(Val) + YGR155W_peptide  (cytoplasm)

18447. r_YGR157W_peptide_translation
   3482 H2O + 1741 ATP + 1741 GTP + 27 Ala-tRNA(Ala) + 33 Arg-tRNA(Arg) + 57 Asn-tRNA(Asn) + 38 Asp-tRNA(Asp) + 8 Cys-tRNA(Cys) + 27 Gln-tRNA(Gln) + 42 Glu-tRNA(Glu) + 46 Gly-tRNA(Gly) + 18 His-tRNA(His) + 69 Ile-tRNA(Ile) + 94 Leu-tRNA(Leu) + 53 Lys-tRNA(Lys) + 18 Met-tRNA(Met) + 60 Phe-tRNA(Phe) + 23 Pro-tRNA(Pro) + 67 Ser-tRNA(Ser) + 58 Thr-tRNA(Thr) + 22 Trp-tRNA(Trp) + 50 Tyr-tRNA(Tyr) + 60 Val-tRNA(Val) -> 3482 H+ + 3482 phosphate + 1741 ADP + 1741 GDP + 27 tRNA(Ala) + 33 tRNA(Arg) + 57 tRNA(Asn) + 38 tRNA(Asp) + 8 tRNA(Cys) + 27 tRNA(Gln) + 42 tRNA(Glu) + 46 tRNA(Gly) + 18 tRNA(His) + 69 tRNA(Ile) + 94 tRNA(Leu) + 53 tRNA(Lys) + 18 tRNA(Met) + 60 tRNA(Phe) + 23 tRNA(Pro) + 67 tRNA(Ser) + 58 tRNA(Thr) + 22 tRNA(Trp) + 50 tRNA(Tyr) + 60 tRNA(Val) + YGR157W_peptide  (cytoplasm)

18448. r_YGR170W_peptide_translation
   4558 H2O + 2279 ATP + 2279 GTP + 52 Ala-tRNA(Ala) + 63 Arg-tRNA(Arg) + 78 Asn-tRNA(Asn) + 68 Asp-tRNA(Asp) + 15 Cys-tRNA(Cys) + 29 Gln-tRNA(Gln) + 79 Glu-tRNA(Glu) + 47 Gly-tRNA(Gly) + 28 His-tRNA(His) + 82 Ile-tRNA(Ile) + 87 Leu-tRNA(Leu) + 87 Lys-tRNA(Lys) + 22 Met-tRNA(Met) + 60 Phe-tRNA(Phe) + 50 Pro-tRNA(Pro) + 119 Ser-tRNA(Ser) + 68 Thr-tRNA(Thr) + 13 Trp-tRNA(Trp) + 36 Tyr-tRNA(Tyr) + 56 Val-tRNA(Val) -> 4558 H+ + 4558 phosphate + 2279 ADP + 2279 GDP + 52 tRNA(Ala) + 63 tRNA(Arg) + 78 tRNA(Asn) + 68 tRNA(Asp) + 15 tRNA(Cys) + 29 tRNA(Gln) + 79 tRNA(Glu) + 47 tRNA(Gly) + 28 tRNA(His) + 82 tRNA(Ile) + 87 tRNA(Leu) + 87 tRNA(Lys) + 22 tRNA(Met) + 60 tRNA(Phe) + 50 tRNA(Pro) + 119 tRNA(Ser) + 68 tRNA(Thr) + 13 tRNA(Trp) + 36 tRNA(Tyr) + 56 tRNA(Val) + YGR170W_peptide  (cytoplasm)

18449. r_YGR171C_peptide_translation
   2306 H2O + 1153 ATP + 1153 GTP + 19 Ala-tRNA(Ala) + 28 Arg-tRNA(Arg) + 34 Asn-tRNA(Asn) + 31 Asp-tRNA(Asp) + 8 Cys-tRNA(Cys) + 26 Gln-tRNA(Gln) + 35 Glu-tRNA(Glu) + 28 Gly-tRNA(Gly) + 15 His-tRNA(His) + 44 Ile-tRNA(Ile) + 54 Leu-tRNA(Leu) + 48 Lys-tRNA(Lys) + 10 Met-tRNA(Met) + 29 Phe-tRNA(Phe) + 28 Pro-tRNA(Pro) + 48 Ser-tRNA(Ser) + 23 Thr-tRNA(Thr) + 11 Trp-tRNA(Trp) + 25 Tyr-tRNA(Tyr) + 32 Val-tRNA(Val) -> 2306 H+ + 2306 phosphate + 1153 ADP + 1153 GDP + 19 tRNA(Ala) + 28 tRNA(Arg) + 34 tRNA(Asn) + 31 tRNA(Asp) + 8 tRNA(Cys) + 26 tRNA(Gln) + 35 tRNA(Glu) + 28 tRNA(Gly) + 15 tRNA(His) + 44 tRNA(Ile) + 54 tRNA(Leu) + 48 tRNA(Lys) + 10 tRNA(Met) + 29 tRNA(Phe) + 28 tRNA(Pro) + 48 tRNA(Ser) + 23 tRNA(Thr) + 11 tRNA(Trp) + 25 tRNA(Tyr) + 32 tRNA(Val) + YGR171C_peptide  (cytoplasm)

18450. r_YGR175C_peptide_translation
   1990 H2O + 995 ATP + 995 GTP + 31 Ala-tRNA(Ala) + 24 Arg-tRNA(Arg) + 23 Asn-tRNA(Asn) + 34 Asp-tRNA(Asp) + 7 Cys-tRNA(Cys) + 12 Gln-tRNA(Gln) + 27 Glu-tRNA(Glu) + 40 Gly-tRNA(Gly) + 11 His-tRNA(His) + 37 Ile-tRNA(Ile) + 46 Leu-tRNA(Leu) + 31 Lys-tRNA(Lys) + 16 Met-tRNA(Met) + 26 Phe-tRNA(Phe) + 28 Pro-tRNA(Pro) + 23 Ser-tRNA(Ser) + 18 Thr-tRNA(Thr) + 2 Trp-tRNA(Trp) + 15 Tyr-tRNA(Tyr) + 46 Val-tRNA(Val) -> 1990 H+ + 1990 phosphate + 995 ADP + 995 GDP + 31 tRNA(Ala) + 24 tRNA(Arg) + 23 tRNA(Asn) + 34 tRNA(Asp) + 7 tRNA(Cys) + 12 tRNA(Gln) + 27 tRNA(Glu) + 40 tRNA(Gly) + 11 tRNA(His) + 37 tRNA(Ile) + 46 tRNA(Leu) + 31 tRNA(Lys) + 16 tRNA(Met) + 26 tRNA(Phe) + 28 tRNA(Pro) + 23 tRNA(Ser) + 18 tRNA(Thr) + 2 tRNA(Trp) + 15 tRNA(Tyr) + 46 tRNA(Val) + YGR175C_peptide  (cytoplasm)

18451. r_YGR177C_peptide_translation
   2146 H2O + 1073 ATP + 1073 GTP + 22 Ala-tRNA(Ala) + 23 Arg-tRNA(Arg) + 30 Asn-tRNA(Asn) + 36 Asp-tRNA(Asp) + 8 Cys-tRNA(Cys) + 19 Gln-tRNA(Gln) + 35 Glu-tRNA(Glu) + 29 Gly-tRNA(Gly) + 16 His-tRNA(His) + 35 Ile-tRNA(Ile) + 54 Leu-tRNA(Leu) + 33 Lys-tRNA(Lys) + 10 Met-tRNA(Met) + 34 Phe-tRNA(Phe) + 21 Pro-tRNA(Pro) + 41 Ser-tRNA(Ser) + 26 Thr-tRNA(Thr) + 4 Trp-tRNA(Trp) + 33 Tyr-tRNA(Tyr) + 27 Val-tRNA(Val) -> 2146 H+ + 2146 phosphate + 1073 ADP + 1073 GDP + 22 tRNA(Ala) + 23 tRNA(Arg) + 30 tRNA(Asn) + 36 tRNA(Asp) + 8 tRNA(Cys) + 19 tRNA(Gln) + 35 tRNA(Glu) + 29 tRNA(Gly) + 16 tRNA(His) + 35 tRNA(Ile) + 54 tRNA(Leu) + 33 tRNA(Lys) + 10 tRNA(Met) + 34 tRNA(Phe) + 21 tRNA(Pro) + 41 tRNA(Ser) + 26 tRNA(Thr) + 4 tRNA(Trp) + 33 tRNA(Tyr) + 27 tRNA(Val) + YGR177C_peptide  (cytoplasm)

18452. r_YGR180C_peptide_translation
   1386 H2O + 693 ATP + 693 GTP + 30 Ala-tRNA(Ala) + 9 Arg-tRNA(Arg) + 20 Asn-tRNA(Asn) + 22 Asp-tRNA(Asp) + 2 Cys-tRNA(Cys) + 10 Gln-tRNA(Gln) + 33 Glu-tRNA(Glu) + 12 Gly-tRNA(Gly) + 6 His-tRNA(His) + 24 Ile-tRNA(Ile) + 24 Leu-tRNA(Leu) + 33 Lys-tRNA(Lys) + 15 Met-tRNA(Met) + 27 Phe-tRNA(Phe) + 11 Pro-tRNA(Pro) + 21 Ser-tRNA(Ser) + 14 Thr-tRNA(Thr) + 4 Trp-tRNA(Trp) + 16 Tyr-tRNA(Tyr) + 13 Val-tRNA(Val) -> 1386 H+ + 1386 phosphate + 693 ADP + 693 GDP + 30 tRNA(Ala) + 9 tRNA(Arg) + 20 tRNA(Asn) + 22 tRNA(Asp) + 2 tRNA(Cys) + 10 tRNA(Gln) + 33 tRNA(Glu) + 12 tRNA(Gly) + 6 tRNA(His) + 24 tRNA(Ile) + 24 tRNA(Leu) + 33 tRNA(Lys) + 15 tRNA(Met) + 27 tRNA(Phe) + 11 tRNA(Pro) + 21 tRNA(Ser) + 14 tRNA(Thr) + 4 tRNA(Trp) + 16 tRNA(Tyr) + 13 tRNA(Val) + YGR180C_peptide  (cytoplasm)

18453. r_YGR183C_peptide_translation
   270 H2O + 135 ATP + 135 GTP + 7 Ala-tRNA(Ala) + 2 Arg-tRNA(Arg) + 3 Asn-tRNA(Asn) + 7 Asp-tRNA(Asp) + Gln-tRNA(Gln) + 2 Glu-tRNA(Glu) + 5 Gly-tRNA(Gly) + His-tRNA(His) + 3 Ile-tRNA(Ile) + 2 Leu-tRNA(Leu) + 6 Lys-tRNA(Lys) + 2 Met-tRNA(Met) + 8 Phe-tRNA(Phe) + 4 Ser-tRNA(Ser) + 5 Thr-tRNA(Thr) + 2 Trp-tRNA(Trp) + 2 Tyr-tRNA(Tyr) + 5 Val-tRNA(Val) -> 270 H+ + 270 phosphate + 135 ADP + 135 GDP + 7 tRNA(Ala) + 2 tRNA(Arg) + 3 tRNA(Asn) + 7 tRNA(Asp) + tRNA(Gln) + 2 tRNA(Glu) + 5 tRNA(Gly) + tRNA(His) + 3 tRNA(Ile) + 2 tRNA(Leu) + 6 tRNA(Lys) + 2 tRNA(Met) + 8 tRNA(Phe) + 4 tRNA(Ser) + 5 tRNA(Thr) + 2 tRNA(Trp) + 2 tRNA(Tyr) + 5 tRNA(Val) + YGR183C_peptide  (cytoplasm)

18454. r_YGR185C_peptide_translation
   1582 H2O + 791 ATP + 791 GTP + 31 Ala-tRNA(Ala) + 10 Arg-tRNA(Arg) + 21 Asn-tRNA(Asn) + 18 Asp-tRNA(Asp) + 4 Cys-tRNA(Cys) + 17 Gln-tRNA(Gln) + 30 Glu-tRNA(Glu) + 23 Gly-tRNA(Gly) + 5 His-tRNA(His) + 21 Ile-tRNA(Ile) + 41 Leu-tRNA(Leu) + 42 Lys-tRNA(Lys) + 10 Met-tRNA(Met) + 20 Phe-tRNA(Phe) + 26 Pro-tRNA(Pro) + 19 Ser-tRNA(Ser) + 17 Thr-tRNA(Thr) + Trp-tRNA(Trp) + 13 Tyr-tRNA(Tyr) + 26 Val-tRNA(Val) -> 1582 H+ + 1582 phosphate + 791 ADP + 791 GDP + 31 tRNA(Ala) + 10 tRNA(Arg) + 21 tRNA(Asn) + 18 tRNA(Asp) + 4 tRNA(Cys) + 17 tRNA(Gln) + 30 tRNA(Glu) + 23 tRNA(Gly) + 5 tRNA(His) + 21 tRNA(Ile) + 41 tRNA(Leu) + 42 tRNA(Lys) + 10 tRNA(Met) + 20 tRNA(Phe) + 26 tRNA(Pro) + 19 tRNA(Ser) + 17 tRNA(Thr) + tRNA(Trp) + 13 tRNA(Tyr) + 26 tRNA(Val) + YGR185C_peptide  (cytoplasm)

18455. r_YGR191W_peptide_translation
   2418 H2O + 1209 ATP + 1209 GTP + 51 Ala-tRNA(Ala) + 24 Arg-tRNA(Arg) + 27 Asn-tRNA(Asn) + 23 Asp-tRNA(Asp) + 9 Cys-tRNA(Cys) + 9 Gln-tRNA(Gln) + 27 Glu-tRNA(Glu) + 45 Gly-tRNA(Gly) + 8 His-tRNA(His) + 43 Ile-tRNA(Ile) + 66 Leu-tRNA(Leu) + 26 Lys-tRNA(Lys) + 15 Met-tRNA(Met) + 38 Phe-tRNA(Phe) + 23 Pro-tRNA(Pro) + 58 Ser-tRNA(Ser) + 40 Thr-tRNA(Thr) + 13 Trp-tRNA(Trp) + 15 Tyr-tRNA(Tyr) + 44 Val-tRNA(Val) -> 2418 H+ + 2418 phosphate + 1209 ADP + 1209 GDP + 51 tRNA(Ala) + 24 tRNA(Arg) + 27 tRNA(Asn) + 23 tRNA(Asp) + 9 tRNA(Cys) + 9 tRNA(Gln) + 27 tRNA(Glu) + 45 tRNA(Gly) + 8 tRNA(His) + 43 tRNA(Ile) + 66 tRNA(Leu) + 26 tRNA(Lys) + 15 tRNA(Met) + 38 tRNA(Phe) + 23 tRNA(Pro) + 58 tRNA(Ser) + 40 tRNA(Thr) + 13 tRNA(Trp) + 15 tRNA(Tyr) + 44 tRNA(Val) + YGR191W_peptide  (cytoplasm)

18456. r_YGR192C_peptide_translation
   1334 H2O + 667 ATP + 667 GTP + 32 Ala-tRNA(Ala) + 11 Arg-tRNA(Arg) + 13 Asn-tRNA(Asn) + 24 Asp-tRNA(Asp) + 2 Cys-tRNA(Cys) + 5 Gln-tRNA(Gln) + 15 Glu-tRNA(Glu) + 26 Gly-tRNA(Gly) + 8 His-tRNA(His) + 19 Ile-tRNA(Ile) + 21 Leu-tRNA(Leu) + 26 Lys-tRNA(Lys) + 8 Met-tRNA(Met) + 10 Phe-tRNA(Phe) + 12 Pro-tRNA(Pro) + 26 Ser-tRNA(Ser) + 24 Thr-tRNA(Thr) + 3 Trp-tRNA(Trp) + 11 Tyr-tRNA(Tyr) + 37 Val-tRNA(Val) -> 1334 H+ + 1334 phosphate + 667 ADP + 667 GDP + 32 tRNA(Ala) + 11 tRNA(Arg) + 13 tRNA(Asn) + 24 tRNA(Asp) + 2 tRNA(Cys) + 5 tRNA(Gln) + 15 tRNA(Glu) + 26 tRNA(Gly) + 8 tRNA(His) + 19 tRNA(Ile) + 21 tRNA(Leu) + 26 tRNA(Lys) + 8 tRNA(Met) + 10 tRNA(Phe) + 12 tRNA(Pro) + 26 tRNA(Ser) + 24 tRNA(Thr) + 3 tRNA(Trp) + 11 tRNA(Tyr) + 37 tRNA(Val) + YGR192C_peptide  (cytoplasm)

18457. r_YGR193C_peptide_translation
   1646 H2O + 823 ATP + 823 GTP + 36 Ala-tRNA(Ala) + 8 Arg-tRNA(Arg) + 20 Asn-tRNA(Asn) + 29 Asp-tRNA(Asp) + 2 Cys-tRNA(Cys) + 16 Gln-tRNA(Gln) + 30 Glu-tRNA(Glu) + 15 Gly-tRNA(Gly) + 4 His-tRNA(His) + 24 Ile-tRNA(Ile) + 40 Leu-tRNA(Leu) + 45 Lys-tRNA(Lys) + 9 Met-tRNA(Met) + 16 Phe-tRNA(Phe) + 23 Pro-tRNA(Pro) + 35 Ser-tRNA(Ser) + 23 Thr-tRNA(Thr) + Trp-tRNA(Trp) + 11 Tyr-tRNA(Tyr) + 24 Val-tRNA(Val) -> 1646 H+ + 1646 phosphate + 823 ADP + 823 GDP + 36 tRNA(Ala) + 8 tRNA(Arg) + 20 tRNA(Asn) + 29 tRNA(Asp) + 2 tRNA(Cys) + 16 tRNA(Gln) + 30 tRNA(Glu) + 15 tRNA(Gly) + 4 tRNA(His) + 24 tRNA(Ile) + 40 tRNA(Leu) + 45 tRNA(Lys) + 9 tRNA(Met) + 16 tRNA(Phe) + 23 tRNA(Pro) + 35 tRNA(Ser) + 23 tRNA(Thr) + tRNA(Trp) + 11 tRNA(Tyr) + 24 tRNA(Val) + YGR193C_peptide  (cytoplasm)

18458. r_YGR194C_peptide_translation
   2406 H2O + 1203 ATP + 1203 GTP + 33 Ala-tRNA(Ala) + 26 Arg-tRNA(Arg) + 36 Asn-tRNA(Asn) + 34 Asp-tRNA(Asp) + 15 Cys-tRNA(Cys) + 22 Gln-tRNA(Gln) + 43 Glu-tRNA(Glu) + 26 Gly-tRNA(Gly) + 16 His-tRNA(His) + 33 Ile-tRNA(Ile) + 61 Leu-tRNA(Leu) + 46 Lys-tRNA(Lys) + 15 Met-tRNA(Met) + 24 Phe-tRNA(Phe) + 25 Pro-tRNA(Pro) + 50 Ser-tRNA(Ser) + 31 Thr-tRNA(Thr) + 7 Trp-tRNA(Trp) + 22 Tyr-tRNA(Tyr) + 36 Val-tRNA(Val) -> 2406 H+ + 2406 phosphate + 1203 ADP + 1203 GDP + 33 tRNA(Ala) + 26 tRNA(Arg) + 36 tRNA(Asn) + 34 tRNA(Asp) + 15 tRNA(Cys) + 22 tRNA(Gln) + 43 tRNA(Glu) + 26 tRNA(Gly) + 16 tRNA(His) + 33 tRNA(Ile) + 61 tRNA(Leu) + 46 tRNA(Lys) + 15 tRNA(Met) + 24 tRNA(Phe) + 25 tRNA(Pro) + 50 tRNA(Ser) + 31 tRNA(Thr) + 7 tRNA(Trp) + 22 tRNA(Tyr) + 36 tRNA(Val) + YGR194C_peptide  (cytoplasm)

18459. r_YGR202C_peptide_translation
   1702 H2O + 851 ATP + 851 GTP + 16 Ala-tRNA(Ala) + 28 Arg-tRNA(Arg) + 38 Asn-tRNA(Asn) + 35 Asp-tRNA(Asp) + 4 Cys-tRNA(Cys) + 17 Gln-tRNA(Gln) + 34 Glu-tRNA(Glu) + 13 Gly-tRNA(Gly) + 7 His-tRNA(His) + 17 Ile-tRNA(Ile) + 37 Leu-tRNA(Leu) + 47 Lys-tRNA(Lys) + 5 Met-tRNA(Met) + 19 Phe-tRNA(Phe) + 19 Pro-tRNA(Pro) + 27 Ser-tRNA(Ser) + 34 Thr-tRNA(Thr) + 3 Trp-tRNA(Trp) + 11 Tyr-tRNA(Tyr) + 14 Val-tRNA(Val) -> 1702 H+ + 1702 phosphate + 851 ADP + 851 GDP + 16 tRNA(Ala) + 28 tRNA(Arg) + 38 tRNA(Asn) + 35 tRNA(Asp) + 4 tRNA(Cys) + 17 tRNA(Gln) + 34 tRNA(Glu) + 13 tRNA(Gly) + 7 tRNA(His) + 17 tRNA(Ile) + 37 tRNA(Leu) + 47 tRNA(Lys) + 5 tRNA(Met) + 19 tRNA(Phe) + 19 tRNA(Pro) + 27 tRNA(Ser) + 34 tRNA(Thr) + 3 tRNA(Trp) + 11 tRNA(Tyr) + 14 tRNA(Val) + YGR202C_peptide  (cytoplasm)

18460. r_YGR204W_peptide_translation
   3790 H2O + 1895 ATP + 1895 GTP + 91 Ala-tRNA(Ala) + 41 Arg-tRNA(Arg) + 43 Asn-tRNA(Asn) + 52 Asp-tRNA(Asp) + 7 Cys-tRNA(Cys) + 35 Gln-tRNA(Gln) + 55 Glu-tRNA(Glu) + 79 Gly-tRNA(Gly) + 22 His-tRNA(His) + 72 Ile-tRNA(Ile) + 77 Leu-tRNA(Leu) + 59 Lys-tRNA(Lys) + 20 Met-tRNA(Met) + 32 Phe-tRNA(Phe) + 54 Pro-tRNA(Pro) + 45 Ser-tRNA(Ser) + 64 Thr-tRNA(Thr) + 2 Trp-tRNA(Trp) + 21 Tyr-tRNA(Tyr) + 76 Val-tRNA(Val) -> 3790 H+ + 3790 phosphate + 1895 ADP + 1895 GDP + 91 tRNA(Ala) + 41 tRNA(Arg) + 43 tRNA(Asn) + 52 tRNA(Asp) + 7 tRNA(Cys) + 35 tRNA(Gln) + 55 tRNA(Glu) + 79 tRNA(Gly) + 22 tRNA(His) + 72 tRNA(Ile) + 77 tRNA(Leu) + 59 tRNA(Lys) + 20 tRNA(Met) + 32 tRNA(Phe) + 54 tRNA(Pro) + 45 tRNA(Ser) + 64 tRNA(Thr) + 2 tRNA(Trp) + 21 tRNA(Tyr) + 76 tRNA(Val) + YGR204W_peptide  (cytoplasm)

18461. r_YGR208W_peptide_translation
   1242 H2O + 621 ATP + 621 GTP + 22 Ala-tRNA(Ala) + 6 Arg-tRNA(Arg) + 16 Asn-tRNA(Asn) + 24 Asp-tRNA(Asp) + 8 Cys-tRNA(Cys) + 14 Gln-tRNA(Gln) + 22 Glu-tRNA(Glu) + 20 Gly-tRNA(Gly) + 4 His-tRNA(His) + 23 Ile-tRNA(Ile) + 31 Leu-tRNA(Leu) + 30 Lys-tRNA(Lys) + 7 Met-tRNA(Met) + 11 Phe-tRNA(Phe) + 7 Pro-tRNA(Pro) + 14 Ser-tRNA(Ser) + 18 Thr-tRNA(Thr) + Trp-tRNA(Trp) + 8 Tyr-tRNA(Tyr) + 24 Val-tRNA(Val) -> 1242 H+ + 1242 phosphate + 621 ADP + 621 GDP + 22 tRNA(Ala) + 6 tRNA(Arg) + 16 tRNA(Asn) + 24 tRNA(Asp) + 8 tRNA(Cys) + 14 tRNA(Gln) + 22 tRNA(Glu) + 20 tRNA(Gly) + 4 tRNA(His) + 23 tRNA(Ile) + 31 tRNA(Leu) + 30 tRNA(Lys) + 7 tRNA(Met) + 11 tRNA(Phe) + 7 tRNA(Pro) + 14 tRNA(Ser) + 18 tRNA(Thr) + tRNA(Trp) + 8 tRNA(Tyr) + 24 tRNA(Val) + YGR208W_peptide  (cytoplasm)

18462. r_YGR209C_peptide_translation
   422 H2O + 211 ATP + 211 GTP + 15 Ala-tRNA(Ala) + Arg-tRNA(Arg) + 2 Asn-tRNA(Asn) + 7 Asp-tRNA(Asp) + 2 Cys-tRNA(Cys) + 4 Gln-tRNA(Gln) + 6 Glu-tRNA(Glu) + 5 Gly-tRNA(Gly) + 5 Ile-tRNA(Ile) + 5 Leu-tRNA(Leu) + 9 Lys-tRNA(Lys) + 5 Met-tRNA(Met) + 5 Phe-tRNA(Phe) + 4 Pro-tRNA(Pro) + 9 Ser-tRNA(Ser) + 4 Thr-tRNA(Thr) + Trp-tRNA(Trp) + 4 Tyr-tRNA(Tyr) + 12 Val-tRNA(Val) -> 422 H+ + 422 phosphate + 211 ADP + 211 GDP + 15 tRNA(Ala) + tRNA(Arg) + 2 tRNA(Asn) + 7 tRNA(Asp) + 2 tRNA(Cys) + 4 tRNA(Gln) + 6 tRNA(Glu) + 5 tRNA(Gly) + 5 tRNA(Ile) + 5 tRNA(Leu) + 9 tRNA(Lys) + 5 tRNA(Met) + 5 tRNA(Phe) + 4 tRNA(Pro) + 9 tRNA(Ser) + 4 tRNA(Thr) + tRNA(Trp) + 4 tRNA(Tyr) + 12 tRNA(Val) + YGR209C_peptide  (cytoplasm)

18463. r_YGR216C_peptide_translation
   2442 H2O + 1221 ATP + 1221 GTP + 29 Ala-tRNA(Ala) + 23 Arg-tRNA(Arg) + 40 Asn-tRNA(Asn) + 16 Asp-tRNA(Asp) + 10 Cys-tRNA(Cys) + 21 Gln-tRNA(Gln) + 26 Glu-tRNA(Glu) + 18 Gly-tRNA(Gly) + 11 His-tRNA(His) + 51 Ile-tRNA(Ile) + 81 Leu-tRNA(Leu) + 36 Lys-tRNA(Lys) + 16 Met-tRNA(Met) + 44 Phe-tRNA(Phe) + 27 Pro-tRNA(Pro) + 54 Ser-tRNA(Ser) + 30 Thr-tRNA(Thr) + 5 Trp-tRNA(Trp) + 35 Tyr-tRNA(Tyr) + 37 Val-tRNA(Val) -> 2442 H+ + 2442 phosphate + 1221 ADP + 1221 GDP + 29 tRNA(Ala) + 23 tRNA(Arg) + 40 tRNA(Asn) + 16 tRNA(Asp) + 10 tRNA(Cys) + 21 tRNA(Gln) + 26 tRNA(Glu) + 18 tRNA(Gly) + 11 tRNA(His) + 51 tRNA(Ile) + 81 tRNA(Leu) + 36 tRNA(Lys) + 16 tRNA(Met) + 44 tRNA(Phe) + 27 tRNA(Pro) + 54 tRNA(Ser) + 30 tRNA(Thr) + 5 tRNA(Trp) + 35 tRNA(Tyr) + 37 tRNA(Val) + YGR216C_peptide  (cytoplasm)

18464. r_YGR227W_peptide_translation
   2106 H2O + 1053 ATP + 1053 GTP + 17 Ala-tRNA(Ala) + 20 Arg-tRNA(Arg) + 22 Asn-tRNA(Asn) + 10 Asp-tRNA(Asp) + 8 Cys-tRNA(Cys) + 13 Gln-tRNA(Gln) + 17 Glu-tRNA(Glu) + 18 Gly-tRNA(Gly) + 11 His-tRNA(His) + 61 Ile-tRNA(Ile) + 64 Leu-tRNA(Leu) + 25 Lys-tRNA(Lys) + 14 Met-tRNA(Met) + 51 Phe-tRNA(Phe) + 34 Pro-tRNA(Pro) + 26 Ser-tRNA(Ser) + 43 Thr-tRNA(Thr) + 14 Trp-tRNA(Trp) + 27 Tyr-tRNA(Tyr) + 31 Val-tRNA(Val) -> 2106 H+ + 2106 phosphate + 1053 ADP + 1053 GDP + 17 tRNA(Ala) + 20 tRNA(Arg) + 22 tRNA(Asn) + 10 tRNA(Asp) + 8 tRNA(Cys) + 13 tRNA(Gln) + 17 tRNA(Glu) + 18 tRNA(Gly) + 11 tRNA(His) + 61 tRNA(Ile) + 64 tRNA(Leu) + 25 tRNA(Lys) + 14 tRNA(Met) + 51 tRNA(Phe) + 34 tRNA(Pro) + 26 tRNA(Ser) + 43 tRNA(Thr) + 14 tRNA(Trp) + 27 tRNA(Tyr) + 31 tRNA(Val) + YGR227W_peptide  (cytoplasm)

18465. r_YGR234W_peptide_translation
   1602 H2O + 801 ATP + 801 GTP + 39 Ala-tRNA(Ala) + 10 Arg-tRNA(Arg) + 17 Asn-tRNA(Asn) + 18 Asp-tRNA(Asp) + 4 Cys-tRNA(Cys) + 16 Gln-tRNA(Gln) + 33 Glu-tRNA(Glu) + 19 Gly-tRNA(Gly) + 15 His-tRNA(His) + 30 Ile-tRNA(Ile) + 36 Leu-tRNA(Leu) + 31 Lys-tRNA(Lys) + 11 Met-tRNA(Met) + 13 Phe-tRNA(Phe) + 21 Pro-tRNA(Pro) + 17 Ser-tRNA(Ser) + 24 Thr-tRNA(Thr) + 4 Trp-tRNA(Trp) + 14 Tyr-tRNA(Tyr) + 28 Val-tRNA(Val) -> 1602 H+ + 1602 phosphate + 801 ADP + 801 GDP + 39 tRNA(Ala) + 10 tRNA(Arg) + 17 tRNA(Asn) + 18 tRNA(Asp) + 4 tRNA(Cys) + 16 tRNA(Gln) + 33 tRNA(Glu) + 19 tRNA(Gly) + 15 tRNA(His) + 30 tRNA(Ile) + 36 tRNA(Leu) + 31 tRNA(Lys) + 11 tRNA(Met) + 13 tRNA(Phe) + 21 tRNA(Pro) + 17 tRNA(Ser) + 24 tRNA(Thr) + 4 tRNA(Trp) + 14 tRNA(Tyr) + 28 tRNA(Val) + YGR234W_peptide  (cytoplasm)

18466. r_YGR240C_peptide_translation
   3954 H2O + 1977 ATP + 1977 GTP + 86 Ala-tRNA(Ala) + 49 Arg-tRNA(Arg) + 45 Asn-tRNA(Asn) + 59 Asp-tRNA(Asp) + 12 Cys-tRNA(Cys) + 28 Gln-tRNA(Gln) + 67 Glu-tRNA(Glu) + 82 Gly-tRNA(Gly) + 23 His-tRNA(His) + 62 Ile-tRNA(Ile) + 86 Leu-tRNA(Leu) + 63 Lys-tRNA(Lys) + 15 Met-tRNA(Met) + 40 Phe-tRNA(Phe) + 28 Pro-tRNA(Pro) + 76 Ser-tRNA(Ser) + 63 Thr-tRNA(Thr) + 12 Trp-tRNA(Trp) + 21 Tyr-tRNA(Tyr) + 71 Val-tRNA(Val) -> 3954 H+ + 3954 phosphate + 1977 ADP + 1977 GDP + 86 tRNA(Ala) + 49 tRNA(Arg) + 45 tRNA(Asn) + 59 tRNA(Asp) + 12 tRNA(Cys) + 28 tRNA(Gln) + 67 tRNA(Glu) + 82 tRNA(Gly) + 23 tRNA(His) + 62 tRNA(Ile) + 86 tRNA(Leu) + 63 tRNA(Lys) + 15 tRNA(Met) + 40 tRNA(Phe) + 28 tRNA(Pro) + 76 tRNA(Ser) + 63 tRNA(Thr) + 12 tRNA(Trp) + 21 tRNA(Tyr) + 71 tRNA(Val) + YGR240C_peptide  (cytoplasm)

18467. r_YGR243W_peptide_translation
   590 H2O + 295 ATP + 295 GTP + 16 Ala-tRNA(Ala) + 7 Arg-tRNA(Arg) + 10 Asn-tRNA(Asn) + 2 Asp-tRNA(Asp) + Cys-tRNA(Cys) + 3 Gln-tRNA(Gln) + 3 Glu-tRNA(Glu) + 10 Gly-tRNA(Gly) + 4 His-tRNA(His) + 10 Ile-tRNA(Ile) + 11 Leu-tRNA(Leu) + 10 Lys-tRNA(Lys) + 3 Met-tRNA(Met) + 11 Phe-tRNA(Phe) + 7 Pro-tRNA(Pro) + 10 Ser-tRNA(Ser) + 12 Thr-tRNA(Thr) + 5 Trp-tRNA(Trp) + 3 Tyr-tRNA(Tyr) + 9 Val-tRNA(Val) -> 590 H+ + 590 phosphate + 295 ADP + 295 GDP + 16 tRNA(Ala) + 7 tRNA(Arg) + 10 tRNA(Asn) + 2 tRNA(Asp) + tRNA(Cys) + 3 tRNA(Gln) + 3 tRNA(Glu) + 10 tRNA(Gly) + 4 tRNA(His) + 10 tRNA(Ile) + 11 tRNA(Leu) + 10 tRNA(Lys) + 3 tRNA(Met) + 11 tRNA(Phe) + 7 tRNA(Pro) + 10 tRNA(Ser) + 12 tRNA(Thr) + 5 tRNA(Trp) + 3 tRNA(Tyr) + 9 tRNA(Val) + YGR243W_peptide  (cytoplasm)

18468. r_YGR244C_peptide_translation
   1714 H2O + 857 ATP + 857 GTP + 41 Ala-tRNA(Ala) + 18 Arg-tRNA(Arg) + 19 Asn-tRNA(Asn) + 25 Asp-tRNA(Asp) + 5 Cys-tRNA(Cys) + 18 Gln-tRNA(Gln) + 31 Glu-tRNA(Glu) + 33 Gly-tRNA(Gly) + 8 His-tRNA(His) + 30 Ile-tRNA(Ile) + 34 Leu-tRNA(Leu) + 38 Lys-tRNA(Lys) + 12 Met-tRNA(Met) + 16 Phe-tRNA(Phe) + 16 Pro-tRNA(Pro) + 26 Ser-tRNA(Ser) + 19 Thr-tRNA(Thr) + Trp-tRNA(Trp) + 11 Tyr-tRNA(Tyr) + 27 Val-tRNA(Val) -> 1714 H+ + 1714 phosphate + 857 ADP + 857 GDP + 41 tRNA(Ala) + 18 tRNA(Arg) + 19 tRNA(Asn) + 25 tRNA(Asp) + 5 tRNA(Cys) + 18 tRNA(Gln) + 31 tRNA(Glu) + 33 tRNA(Gly) + 8 tRNA(His) + 30 tRNA(Ile) + 34 tRNA(Leu) + 38 tRNA(Lys) + 12 tRNA(Met) + 16 tRNA(Phe) + 16 tRNA(Pro) + 26 tRNA(Ser) + 19 tRNA(Thr) + tRNA(Trp) + 11 tRNA(Tyr) + 27 tRNA(Val) + YGR244C_peptide  (cytoplasm)

18469. r_YGR247W_peptide_translation
   962 H2O + 481 ATP + 481 GTP + 15 Ala-tRNA(Ala) + 11 Arg-tRNA(Arg) + 9 Asn-tRNA(Asn) + 11 Asp-tRNA(Asp) + 6 Cys-tRNA(Cys) + 14 Gln-tRNA(Gln) + 13 Glu-tRNA(Glu) + 12 Gly-tRNA(Gly) + 8 His-tRNA(His) + 11 Ile-tRNA(Ile) + 16 Leu-tRNA(Leu) + 13 Lys-tRNA(Lys) + 6 Met-tRNA(Met) + 9 Phe-tRNA(Phe) + 12 Pro-tRNA(Pro) + 23 Ser-tRNA(Ser) + 9 Thr-tRNA(Thr) + 5 Trp-tRNA(Trp) + 6 Tyr-tRNA(Tyr) + 31 Val-tRNA(Val) -> 962 H+ + 962 phosphate + 481 ADP + 481 GDP + 15 tRNA(Ala) + 11 tRNA(Arg) + 9 tRNA(Asn) + 11 tRNA(Asp) + 6 tRNA(Cys) + 14 tRNA(Gln) + 13 tRNA(Glu) + 12 tRNA(Gly) + 8 tRNA(His) + 11 tRNA(Ile) + 16 tRNA(Leu) + 13 tRNA(Lys) + 6 tRNA(Met) + 9 tRNA(Phe) + 12 tRNA(Pro) + 23 tRNA(Ser) + 9 tRNA(Thr) + 5 tRNA(Trp) + 6 tRNA(Tyr) + 31 tRNA(Val) + YGR247W_peptide  (cytoplasm)

18470. r_YGR248W_peptide_translation
   1026 H2O + 513 ATP + 513 GTP + 18 Ala-tRNA(Ala) + 7 Arg-tRNA(Arg) + 15 Asn-tRNA(Asn) + 13 Asp-tRNA(Asp) + 6 Cys-tRNA(Cys) + 8 Gln-tRNA(Gln) + 20 Glu-tRNA(Glu) + 17 Gly-tRNA(Gly) + 5 His-tRNA(His) + 15 Ile-tRNA(Ile) + 26 Leu-tRNA(Leu) + 18 Lys-tRNA(Lys) + 7 Met-tRNA(Met) + 15 Phe-tRNA(Phe) + 12 Pro-tRNA(Pro) + 15 Ser-tRNA(Ser) + 10 Thr-tRNA(Thr) + 4 Trp-tRNA(Trp) + 5 Tyr-tRNA(Tyr) + 20 Val-tRNA(Val) -> 1026 H+ + 1026 phosphate + 513 ADP + 513 GDP + 18 tRNA(Ala) + 7 tRNA(Arg) + 15 tRNA(Asn) + 13 tRNA(Asp) + 6 tRNA(Cys) + 8 tRNA(Gln) + 20 tRNA(Glu) + 17 tRNA(Gly) + 5 tRNA(His) + 15 tRNA(Ile) + 26 tRNA(Leu) + 18 tRNA(Lys) + 7 tRNA(Met) + 15 tRNA(Phe) + 12 tRNA(Pro) + 15 tRNA(Ser) + 10 tRNA(Thr) + 4 tRNA(Trp) + 5 tRNA(Tyr) + 20 tRNA(Val) + YGR248W_peptide  (cytoplasm)

18471. r_YGR254W_peptide_translation
   1754 H2O + 877 ATP + 877 GTP + 55 Ala-tRNA(Ala) + 14 Arg-tRNA(Arg) + 19 Asn-tRNA(Asn) + 31 Asp-tRNA(Asp) + Cys-tRNA(Cys) + 9 Gln-tRNA(Gln) + 25 Glu-tRNA(Glu) + 37 Gly-tRNA(Gly) + 11 His-tRNA(His) + 23 Ile-tRNA(Ile) + 40 Leu-tRNA(Leu) + 37 Lys-tRNA(Lys) + 7 Met-tRNA(Met) + 16 Phe-tRNA(Phe) + 15 Pro-tRNA(Pro) + 31 Ser-tRNA(Ser) + 20 Thr-tRNA(Thr) + 5 Trp-tRNA(Trp) + 9 Tyr-tRNA(Tyr) + 33 Val-tRNA(Val) -> 1754 H+ + 1754 phosphate + 877 ADP + 877 GDP + 55 tRNA(Ala) + 14 tRNA(Arg) + 19 tRNA(Asn) + 31 tRNA(Asp) + tRNA(Cys) + 9 tRNA(Gln) + 25 tRNA(Glu) + 37 tRNA(Gly) + 11 tRNA(His) + 23 tRNA(Ile) + 40 tRNA(Leu) + 37 tRNA(Lys) + 7 tRNA(Met) + 16 tRNA(Phe) + 15 tRNA(Pro) + 31 tRNA(Ser) + 20 tRNA(Thr) + 5 tRNA(Trp) + 9 tRNA(Tyr) + 33 tRNA(Val) + YGR254W_peptide  (cytoplasm)

18472. r_YGR255C_peptide_translation
   1922 H2O + 961 ATP + 961 GTP + 32 Ala-tRNA(Ala) + 26 Arg-tRNA(Arg) + 25 Asn-tRNA(Asn) + 36 Asp-tRNA(Asp) + 3 Cys-tRNA(Cys) + 8 Gln-tRNA(Gln) + 19 Glu-tRNA(Glu) + 28 Gly-tRNA(Gly) + 9 His-tRNA(His) + 29 Ile-tRNA(Ile) + 57 Leu-tRNA(Leu) + 27 Lys-tRNA(Lys) + 16 Met-tRNA(Met) + 17 Phe-tRNA(Phe) + 28 Pro-tRNA(Pro) + 36 Ser-tRNA(Ser) + 32 Thr-tRNA(Thr) + 5 Trp-tRNA(Trp) + 19 Tyr-tRNA(Tyr) + 28 Val-tRNA(Val) -> 1922 H+ + 1922 phosphate + 961 ADP + 961 GDP + 32 tRNA(Ala) + 26 tRNA(Arg) + 25 tRNA(Asn) + 36 tRNA(Asp) + 3 tRNA(Cys) + 8 tRNA(Gln) + 19 tRNA(Glu) + 28 tRNA(Gly) + 9 tRNA(His) + 29 tRNA(Ile) + 57 tRNA(Leu) + 27 tRNA(Lys) + 16 tRNA(Met) + 17 tRNA(Phe) + 28 tRNA(Pro) + 36 tRNA(Ser) + 32 tRNA(Thr) + 5 tRNA(Trp) + 19 tRNA(Tyr) + 28 tRNA(Val) + YGR255C_peptide  (cytoplasm)

18473. r_YGR256W_peptide_translation
   1974 H2O + 987 ATP + 987 GTP + 51 Ala-tRNA(Ala) + 24 Arg-tRNA(Arg) + 18 Asn-tRNA(Asn) + 32 Asp-tRNA(Asp) + 6 Cys-tRNA(Cys) + 13 Gln-tRNA(Gln) + 25 Glu-tRNA(Glu) + 46 Gly-tRNA(Gly) + 11 His-tRNA(His) + 40 Ile-tRNA(Ile) + 43 Leu-tRNA(Leu) + 32 Lys-tRNA(Lys) + 12 Met-tRNA(Met) + 21 Phe-tRNA(Phe) + 20 Pro-tRNA(Pro) + 28 Ser-tRNA(Ser) + 23 Thr-tRNA(Thr) + 8 Trp-tRNA(Trp) + 15 Tyr-tRNA(Tyr) + 25 Val-tRNA(Val) -> 1974 H+ + 1974 phosphate + 987 ADP + 987 GDP + 51 tRNA(Ala) + 24 tRNA(Arg) + 18 tRNA(Asn) + 32 tRNA(Asp) + 6 tRNA(Cys) + 13 tRNA(Gln) + 25 tRNA(Glu) + 46 tRNA(Gly) + 11 tRNA(His) + 40 tRNA(Ile) + 43 tRNA(Leu) + 32 tRNA(Lys) + 12 tRNA(Met) + 21 tRNA(Phe) + 20 tRNA(Pro) + 28 tRNA(Ser) + 23 tRNA(Thr) + 8 tRNA(Trp) + 15 tRNA(Tyr) + 25 tRNA(Val) + YGR256W_peptide  (cytoplasm)

18474. r_YGR260W_peptide_translation
   2142 H2O + 1071 ATP + 1071 GTP + 33 Ala-tRNA(Ala) + 18 Arg-tRNA(Arg) + 22 Asn-tRNA(Asn) + 25 Asp-tRNA(Asp) + 13 Cys-tRNA(Cys) + 12 Gln-tRNA(Gln) + 26 Glu-tRNA(Glu) + 38 Gly-tRNA(Gly) + 7 His-tRNA(His) + 43 Ile-tRNA(Ile) + 51 Leu-tRNA(Leu) + 31 Lys-tRNA(Lys) + 19 Met-tRNA(Met) + 39 Phe-tRNA(Phe) + 20 Pro-tRNA(Pro) + 40 Ser-tRNA(Ser) + 30 Thr-tRNA(Thr) + 8 Trp-tRNA(Trp) + 25 Tyr-tRNA(Tyr) + 35 Val-tRNA(Val) -> 2142 H+ + 2142 phosphate + 1071 ADP + 1071 GDP + 33 tRNA(Ala) + 18 tRNA(Arg) + 22 tRNA(Asn) + 25 tRNA(Asp) + 13 tRNA(Cys) + 12 tRNA(Gln) + 26 tRNA(Glu) + 38 tRNA(Gly) + 7 tRNA(His) + 43 tRNA(Ile) + 51 tRNA(Leu) + 31 tRNA(Lys) + 19 tRNA(Met) + 39 tRNA(Phe) + 20 tRNA(Pro) + 40 tRNA(Ser) + 30 tRNA(Thr) + 8 tRNA(Trp) + 25 tRNA(Tyr) + 35 tRNA(Val) + YGR260W_peptide  (cytoplasm)